Heme and Siroheme Biosynthesis in Thermoanaerobacter sp. X514
Subsystem of Thermoanaerobacter_sp._X514_SEED_model (yw595/SEED), a genome-scale metabolic model of Thermoanaerobacter sp. X514. It holds 7 reactions and 5 genes.

1. 5-Aminolevulinate hydro-lyase(adding 5-aminolevulinate and (rxn00029), EC 4.2.1.24
   2 5-Aminolevulinate -> 2 H2O + H+ + Porphobilinogen  (cytosol)
   Genes: peg.312

2. Porphobilinogen ammonia-lyase (polymerizing) (rxn00060), EC 4.3.1.8
   H2O + 4 Porphobilinogen -> 4 NH3 + Hydroxymethylbilane  (cytosol)
   Genes: peg.310

3. Hydroxymethylbilane hydro-lyase(cyclizing) (rxn02264), EC 4.2.1.75
   Hydroxymethylbilane <-> H2O + UroporphyrinogenIII  (cytosol)
   Genes: peg.311

4. S-Adenosyl-L-methionine:uroporphyrin-III C-methyltransferase (rxn02287), EC 2.1.1.107
   2 S-Adenosyl-L-methionine + UroporphyrinogenIII <-> 2 S-Adenosyl-homocysteine + 2 H+ + Precorrin 2  (cytosol)
   Genes: peg.311

5. S-Adenosyl-L-methionine:uroporphyrin-III C-methyltransferase (rxn02056), EC 4.99.1.4
   2 H+ + Siroheme <-> Sirohydrochlorin + Fe2+  (cytosol)
   Genes: peg.313

6. L-glutamate-semialdehyde: NADP+ (rxn06591), EC 1.2.1.70
   NADPH + H+ + L-Glutamyl-tRNA-Glu <-> NADP + L-Glutamate1-semialdehyde + tRNA-Glu  (cytosol)
   Genes: peg.309

7. (S)-4-Amino-5-oxopentanoate 4,5-aminomutase (rxn01629), EC 5.4.3.8
   5-Aminolevulinate <-> L-Glutamate1-semialdehyde  (cytosol)
   Genes: peg.313